One subsystem of ecYeastGEM_Osm (SysBioChalmers/workshops), a genome-scale metabolic model of Saccharomyces cerevisiae S288C: 41 reactions and 13 genes.

reaction | equation | compartment | EC | gene rule | PMID
aldehyde dehydrogenase (3-aminopropanal, NAD) (arm) | 3-aminopropanal + H2O + NAD → pmet_r_0172 | cytoplasm | - | HFD1 or ALD3 or ALD2 | -
aldehyde dehydrogenase (3-aminopropanal, NAD) (No1) | pmet_r_0172 + 4.1152e-06 prot_Q04458 → beta-alanine + 2 H+ + NADH | cytoplasm | - | HFD1 | -
aldehyde dehydrogenase (3-aminopropanal, NAD) (No2) | pmet_r_0172 + 4.1152e-06 prot_P54114 → beta-alanine + 2 H+ + NADH | cytoplasm | - | ALD3 | -
aldehyde dehydrogenase (3-aminopropanal, NAD) (No3) | pmet_r_0172 + 8.7627e-06 prot_P47771 → beta-alanine + 2 H+ + NADH | cytoplasm | - | ALD2 | -
acetaldehyde dehydrogenase (arm) | acetaldehyde + H2O + NAD → pmet_r_2116 | cytoplasm | - | HFD1 or ALD2 or ALD5 or ALD4 | -
acetaldehyde dehydrogenase (No1) | 1.41e-05 prot_Q04458 + pmet_r_2116 → acetate + H+ + NADH | cytoplasm | - | HFD1 | -
acetaldehyde dehydrogenase (No2) | 8.7627e-06 prot_P47771 + pmet_r_2116 → acetate + H+ + NADH | cytoplasm | - | ALD2 | -
acetaldehyde dehydrogenase (No3) | 7.7375e-06 prot_P40047 + pmet_r_2116 → acetate + H+ + NADH | cytoplasm | - | ALD5 | -
acetaldehyde dehydrogenase (No4) | 7.7375e-06 prot_P46367 + pmet_r_2116 → acetate + H+ + NADH | cytoplasm | - | ALD4 | -
2-aminoadipate transaminase (arm) | 2-oxoadipic acid + L-glutamate → pmet_r_0018 | cytoplasm | - | YER152C or ARO8 or BNA3 | -
2-aminoadipate transaminase (No1) | pmet_r_0018 + 1.8038e-07 prot_P10356 → 2-oxoglutarate + L-2-aminoadipate | cytoplasm | - | YER152C | -
aspartate transaminase (No1) | 2-oxoglutarate + L-aspartate + 8.6266e-07 prot_P23542 → L-glutamate + oxaloacetate | cytoplasm | - | AAT2 | -
histidinol-phosphate transaminase (No1) | 3-(imidazol-4-yl)-2-oxopropyl dihydrogen phosphate + L-glutamate + 8.9606e-08 prot_P07172 → 2-oxoglutarate + L-histidinol phosphate | cytoplasm | - | HIS5 | -
L-erythro-4-hydroxyglutamate:2-oxoglutarate aminotransferase (No1) | 2-oxoglutarate + erythro-4-hydroxy-L-glutamic acid + 8.6266e-07 prot_P23542 → 4-hydroxy-2-oxoglutarate + L-glutamate | cytoplasm | - | AAT2 | -
tyrosine transaminase (No1) | 3-(4-hydroxyphenyl)pyruvate + L-glutamate + 2.3148e-07 prot_P53090 → 2-oxoglutarate + L-tyrosine | cytoplasm | - | ARO8 | -
phenylalanine transaminase (No1) | 2-oxoglutarate + L-phenylalanine + 2.3148e-07 prot_P53090 → keto-phenylpyruvate + L-glutamate | cytoplasm | - | ARO8 | -
phenylpyruvate decarboxylase (No1) | H+ + keto-phenylpyruvate + 4.8733e-07 prot_Q06408 → carbon dioxide + phenylacetaldehyde | cytoplasm | - | ARO10 | -
aldehyde dehydrogenase (phenylacetaldehyde, NAD) (arm) | H2O + NAD + phenylacetaldehyde → pmet_r_0185 | cytoplasm | - | ALD3 or ALD2 | -
aldehyde dehydrogenase (phenylacetaldehyde, NAD) (No1) | 5.5556e-06 prot_P54114 + pmet_r_0185 → 2 H+ + NADH + phenylacetic acid | cytoplasm | - | ALD3 | -
aldehyde dehydrogenase (phenylacetaldehyde, NAD) (No2) | 8.7627e-06 prot_P47771 + pmet_r_0185 → 2 H+ + NADH + phenylacetic acid | cytoplasm | - | ALD2 | -
tryptophan transaminase (No1) | keto-phenylpyruvate + L-tryptophan + 7.9365e-07 prot_P38840 → indole-3-pyruvate + L-phenylalanine | cytoplasm | - | ARO9 | -
phenylalanine transaminase (No1) | L-phenylalanine + pyruvate + 2.3148e-07 prot_P38840 → keto-phenylpyruvate + L-alanine | cytoplasm | - | ARO9 | -
phenylalanine transaminase (reversible) (No1) | keto-phenylpyruvate + L-glutamate + 2.3148e-07 prot_P53090 → 2-oxoglutarate + L-phenylalanine | cytoplasm | - | ARO8 | -
tryptophan transaminase (No1) | 2-oxoglutarate + L-tryptophan + 7.9365e-07 prot_P53090 → indole-3-pyruvate + L-glutamate | cytoplasm | - | ARO8 | -
aspartate transaminase (reversible) (No1) | L-glutamate + oxaloacetate + 4.8393e-07 prot_P23542 → 2-oxoglutarate + L-aspartate | cytoplasm | - | AAT2 | -
2-aminoadipate transaminase (reversible) (arm) | 2-oxoglutarate + L-2-aminoadipate → pmet_r_0018_REV | cytoplasm | - | YER152C or ARO8 or BNA3 | -
2-aminoadipate transaminase (reversible) (No1) | 9.992e-07 prot_P10356 + pmet_r_0018_REV → 2-oxoadipic acid + L-glutamate | cytoplasm | - | YER152C | -
2-aminoadipate transaminase (reversible) (No2) | 9.992e-07 prot_P53090 + pmet_r_0018_REV → 2-oxoadipic acid + L-glutamate | cytoplasm | - | ARO8 | -
2-aminoadipate transaminase (reversible) (No3) | 3.6216e-05 prot_P47039 + pmet_r_0018_REV → 2-oxoadipic acid + L-glutamate | cytoplasm | - | BNA3 | -
tyrosine transaminase (reversible) (No1) | 2-oxoglutarate + L-tyrosine + 5.5556e-07 prot_P53090 → 3-(4-hydroxyphenyl)pyruvate + L-glutamate | cytoplasm | - | ARO8 | -
tyrosine transaminase (No1) | 3-(4-hydroxyphenyl)pyruvate + L-alanine + 1.8038e-07 prot_P38840 → L-tyrosine + pyruvate | cytoplasm | - | ARO9 | -
tyrosine transaminase (reversible) (No1) | L-tyrosine + pyruvate + 5.5556e-07 prot_P38840 → 3-(4-hydroxyphenyl)pyruvate + L-alanine | cytoplasm | - | ARO9 | -
phenylalanine transaminase (reversible) (No1) | keto-phenylpyruvate + L-alanine + 1.8038e-07 prot_P38840 → L-phenylalanine + pyruvate | cytoplasm | - | ARO9 | -
2-aminoadipate transaminase (No2) | pmet_r_0018 + 2.3148e-07 prot_P53090 → 2-oxoglutarate + L-2-aminoadipate | cytoplasm | - | ARO8 | -
2-aminoadipate transaminase (No3) | pmet_r_0018 + 1.8038e-07 prot_P47039 → 2-oxoglutarate + L-2-aminoadipate | cytoplasm | - | BNA3 | -
aspartate transaminase (No1) | L-glutamate [mitochondrion] + oxaloacetate [mitochondrion] + 4.8393e-07 prot_Q01802 [cytoplasm] → 2-oxoglutarate [mitochondrion] + L-aspartate [mitochondrion] | several | - | AAT1 | -
L-erythro-4-hydroxyglutamate:2-oxoglutarate aminotransferase (No1) | 2-oxoglutarate [mitochondrion] + erythro-4-hydroxy-L-glutamic acid [mitochondrion] + 8.6266e-07 prot_Q01802 [cytoplasm] → 4-hydroxy-2-oxoglutarate [mitochondrion] + L-glutamate [mitochondrion] | several | - | AAT1 | -
aspartate transaminase (No1) | 2-oxoglutarate [peroxisome] + L-aspartate [peroxisome] + 8.6266e-07 prot_P23542 [cytoplasm] → L-glutamate [peroxisome] + oxaloacetate [peroxisome] | several | - | AAT2 | -
tyrosine transaminase (No1) | 3-(4-hydroxyphenyl)pyruvate [peroxisome] + L-glutamate [peroxisome] + 4.1459e-07 prot_P23542 [cytoplasm] → 2-oxoglutarate [peroxisome] + L-tyrosine [peroxisome] | several | - | AAT2 | -
L-erythro-4-hydroxyglutamate:2-oxoglutarate aminotransferase (No1) | 2-oxoglutarate [peroxisome] + erythro-4-hydroxy-L-glutamic acid [peroxisome] + 8.6266e-07 prot_P23542 [cytoplasm] → 4-hydroxy-2-oxoglutarate [peroxisome] + L-glutamate [peroxisome] | several | - | AAT2 | -
aspartate transaminase (reversible) (No1) | L-glutamate [peroxisome] + oxaloacetate [peroxisome] + 4.8393e-07 prot_P23542 [cytoplasm] → 2-oxoglutarate [peroxisome] + L-aspartate [peroxisome] | several | - | AAT2 | -

Genes: YER152C, ARO8, BNA3, HFD1, ALD3, ALD2, AAT2, AAT1, HIS5, ARO10, ALD5, ALD4, ARO9

Subsystem: Phenylalanine metabolism